Pentose and glucuronate interconversions in Bacteroides xylanisolvens SD CC 1b
Subsystem of AGORA2 Bacteroides xylanisolvens SD CC 1b, a genome-scale metabolic model of Bacteroides xylanisolvens SD CC 1b, version 2.01. It holds 14 reactions and 16 genes.

1. arabinose-5-phosphate isomerase, EC 5.3.1.13
   D-ribulose 5-phosphate(2-) <=> D-Arabinose 5-phosphate  (cytosol)
   Genes: 702447.3.peg.111
   MetaNetX MNXR300

2. altronate hydrolase, EC 4.2.1.7
   D-Altronate => 2-Dehydro-3-deoxy-D-gluconate + H2O  (cytosol)
   Genes: 702447.3.peg.4183
   MetaNetX MNXR686

3. 2-dehydro-3-deoxygluconokinase, EC 2.7.1.178, 2.7.1.45
   2-Dehydro-3-deoxy-D-gluconate + ATP => 2-Dehydro-3-deoxy-D-gluconate 6-phosphate + ADP + H+  (cytosol)
   Genes: 702447.3.peg.4181

4. L-arabinose isomerase, EC 5.3.1.4
   L-arabinose <=> L-Ribulose  (cytosol)
   Genes: 702447.3.peg.2581
   MetaNetX MNXR5440

5. glucuronate isomerase (D-glucuronate), EC 5.3.1.12
   D-glucuronate <=> D-Fructuronate  (cytosol)
   Genes: 702447.3.peg.2088
   MetaNetX MNXR2849

6. Mannonate oxidoreductase, EC 1.1.1.57
   D-Mannonate + NAD+ <=> D-Fructuronate + H+ + NADH  (cytosol)
   Genes: 702447.3.peg.4071 or 702447.3.peg.4888
   MetaNetX MNXR3421

7. glucuronate isomerase (D-galacturonate), EC 5.3.1.12
   D-Galacturonate <=> D-Tagaturonate  (cytosol)
   Genes: 702447.3.peg.2088
   MetaNetX MNXR84894

8. tagaturonate reductase, EC 1.1.1.58
   D-Altronate + NAD+ <=> H+ + NADH + D-Tagaturonate  (cytosol)
   Genes: 702447.3.peg.2086
   MetaNetX MNXR4977

9. D-mannonate hydrolyase, EC 4.2.1.8
   D-Mannonate => 2-Dehydro-3-deoxy-D-gluconate + H2O  (cytosol)
   Genes: 702447.3.peg.4072 or 702447.3.peg.4887
   MetaNetX MNXR3617

10. L-ribulose-5-phosphate 3-epimerase, EC 5.1.3.22, 5.-.-.-
   L-Ribulose 5-phosphate <=> L-Xylulose 5-phosphate  (cytosol)
   Genes: 702447.3.419_38.peg
   MetaNetX MNXR5347

11. L-ribulose-phosphate 4-epimerase, EC 5.1.3.4
   L-Ribulose 5-phosphate <=> D-xylulose 5-phosphate(2-)  (cytosol)
   Genes: 702447.3.peg.2582
   MetaNetX MNXR4588

12. Rhamnulokinase, EC 2.7.1.5
   ATP + L-xylulose <=> ADP + H+ + L-Xylulose 1-phosphate  (cytosol)
   Genes: 702447.3.peg.2808
   MetaNetX MNXR73818

13. UDPglucoseNAD+ oxidoreductase, EC 1.1.1.22
   H2O + 2 NAD+ + UDPglucose <=> 3 H+ + 2 NADH + UDP-D-glucuronate  (cytosol)
   Genes: 702447.3.peg.1210 and 702447.3.peg.2076
   MetaNetX MNXR70030

14. xylose isomerase, EC 5.3.1.5
   aldehydo-D-xylose <=> D-xylulose  (cytosol)
   Genes: 702447.3.peg.2708
   MetaNetX MNXR93714